iYL1228 strain model KP9722: Valine, Leucine, and Isoleucine Metabolism
Organism: Klebsiella pneumoniae strain KP9722
18 reactions and 21 genes.

reaction | equation | compartment | EC | gene rule | PMID
ACLS: Acetolactate synthase | H+ + 2 Pyruvate => (S)-2-Acetolactate + CO2 | cytosol | 2.2.1.6 | (ilvN and ilvB) or (ilvM and ilvG) or (ilvI and ilvH) | -
KARA1: Ketol-acid reductoisomerase (2,3-dihydroxy-3-methylbutanoate) | (R)-2,3-Dihydroxy-3-methylbutanoate + NADP+ <=> (S)-2-Acetolactate + H+ + NADPH | cytosol | 1.1.1.383, 1.1.1.86 | ilvC | -
DHAD1: Dihydroxy-acid dehydratase (2,3-dihydroxy-3-methylbutanoate) | (R)-2,3-Dihydroxy-3-methylbutanoate => 3-Methyl-2-oxobutanoate + H2O | cytosol | 4.2.1.9 | ilvD | -
IPPS: 2-isopropylmalate synthase | 3-Methyl-2-oxobutanoate + Acetyl-CoA + H2O => 3-Carboxy-3-hydroxy-4-methylpentanoate + CoA + H+ | cytosol | 2.3.3.13 | leuA or KPN_03016 | -
IPPMIb: 2-isopropylmalate hydratase | 2-Isopropylmaleate + H2O <=> 3-Carboxy-3-hydroxy-4-methylpentanoate | cytosol | 4.2.1.33 | leuC and leuD | -
VALTA: Valine transaminase | 2-Oxoglutarate + L-Valine <=> 3-Methyl-2-oxobutanoate + L-Glutamate | cytosol | 2.6.1.42, 2.6.1.6 | ilvE | -
ILETA: Isoleucine transaminase | 2-Oxoglutarate + L-Isoleucine <=> (S)-3-Methyl-2-oxopentanoate + L-Glutamate | cytosol | 2.6.1.42 | ilvE | -
LEUTAi: Leucine transaminase (irreversible) | 4-Methyl-2-oxopentanoate + L-Glutamate => 2-Oxoglutarate + L-Leucine | cytosol | 2.6.1.42, 2.6.1.6, 2.6.1.67 | KPN_01365 or tyrB or ilvE | -
IPMD: 3-isopropylmalate dehydrogenase | 3-Carboxy-2-hydroxy-4-methylpentanoate + NAD+ => 3-Carboxy-4-methyl-2-oxopentanoate + H+ + NADH | cytosol | 1.1.1.85 | leuB | -
OMCDC: 2-Oxo-4-methyl-3-carboxypentanoate decarboxylation | 3-Carboxy-4-methyl-2-oxopentanoate + H+ => 4-Methyl-2-oxopentanoate + CO2 | cytosol | 1.1.1.85 | leuB | -
IPPMIa: 3-isopropylmalate dehydratase | 3-Carboxy-2-hydroxy-4-methylpentanoate <=> 2-Isopropylmaleate + H2O | cytosol | 4.2.1.33 | leuC and leuD | -
THRD_L: L-threonine deaminase | L-Threonine => 2-Oxobutanoate + Ammonium | cytosol | 4.3.1.19 | tdcB or sdaB or ilvA or sdaA | -
ACHBS: 2-aceto-2-hydroxybutanoate synthase | 2-Oxobutanoate + H+ + Pyruvate => (S)-2-Aceto-2-hydroxybutanoate + CO2 | cytosol | 2.2.1.6 | (ilvI and ilvH) or (ilvN and ilvB) | -
KARA2: Ketol-acid reductoisomerase (2-Acetolactate) | (S)-2-Aceto-2-hydroxybutanoate + H+ + NADPH <=> (R)-2,3-Dihydroxy-3-methylpentanoate + NADP+ | cytosol | 1.1.1.86 | ilvC | -
DHAD2: Dihydroxy-acid dehydratase (2,3-dihydroxy-3-methylpentanoate) | (R)-2,3-Dihydroxy-3-methylpentanoate => (S)-3-Methyl-2-oxopentanoate + H2O | cytosol | 4.2.1.9 | ilvD | -
ilvg: Isoleucine biosynthesi step i | 2-Oxobutanoate + Hydroxy ethyl Thiamin diphosphate => (S)-2-Aceto-2-hydroxybutanoate + Thiamine diphosphate | cytosol | - | (ilvG and ilvM) or (ilvI and ilvH) or (ilvN and ilvB) | -
ACLS_a: Acetolactate synthase | H+ + Pyruvate + Thiamine diphosphate => CO2 + Hydroxy ethyl Thiamin diphosphate | cytosol | 2.2.1.6 | - | -
TRSARr: Tartronate semialdehyde reductase | 2-Hydroxy-3-oxopropanoate + H+ + NADH <=> (R)-Glycerate + NAD+ | cytosol | 1.1.1, 1.1.1.60 | garR | -

Genes: ilvI, ilvH, ilvN, ilvB, ilvM, ilvG, ilvD, ilvE, leuB, leuC, leuD, leuA, KPN_03016, ilvC, KPN_01365, tyrB, tdcB, sdaB, ilvA, sdaA, garR